One subsystem of AGORA2 Escherichia coli DEC5E, a genome-scale metabolic model of Escherichia coli DEC5E, version 2.01: 32 reactions and 40 genes.

- 2 isobutyryl-CoA(4-) + O2 → 2 2-Methylprop-2-enoyl-CoA + 2 H2O in the cytosol. acyl-CoA dehydrogenase (Isobutiryl-CoA) (EC 1.3.8.1), encoded by BC00_RS25450.
- L-leucine ⇌ (3R)-beta-Leucine in the cytosol. (2S)-alpha-Leucine 2,3-aminomutase, encoded by BC00_RS13655.
- (R)-2,3-Dihydroxy-3-methylbutanoate → 3-methyl-2-oxobutanoate + H2O in the cytosol. dihydroxy-acid dehydratase (2,3-dihydroxy-3-methylbutanoate) (EC 4.2.1.9), encoded by 868159.3.4536.peg or 868159.3.5241.peg.
- 3-Carboxy-3-hydroxy-4-methylpentanoate + CoA + H+ ⇌ 3-methyl-2-oxobutanoate + Acetyl-CoA + H2O in the cytosol. 3-methyl-2-oxobutanoate synthase (EC 2.3.3.13, 4.1.3.12), encoded by 868159.3.5426.peg.
- 2-Oxoglutarate + L-valine ⇌ 3-methyl-2-oxobutanoate + L-glutamate in the cytosol. Valine Transaminase (EC 2.6.1.42, 2.6.1.6), encoded by 868159.3.4535_18.peg.
- Pyruvate + L-valine ⇌ 3-methyl-2-oxobutanoate + L-alanine in the cytosol. Valine-pyruvate aminotransferase, reversible (EC 2.6.1.66), encoded by 868159.3.4287.peg.
- 2-Oxoglutarate + L-isoleucine ⇌ 3-methyl-2-oxopentanoate + L-glutamate in the cytosol. Isoleucine Transaminase (EC 2.6.1.42), encoded by 868159.3.4535_18.peg.
- 3-methyl-2-oxopentanoate + CoA + NAD+ → 2-methylbutanoyl-CoA(4-) + CO2 + NADH in the cytosol. 2-oxoisovalerate dehydrogenase (acylating; 3-methyl-2-oxopentanoate) (EC 1.2.1.25), no gene assigned.
- 2 2-methylbutanoyl-CoA(4-) + O2 → 2 2-methylcrotonoyl-CoA(4-) + 2 H2O in the cytosol. (S)-2-methylbutanoyl-CoA:oxygen 2,3-oxidoreductase (EC 1.3.8.1), encoded by BC00_RS25450.
- 2-Oxoglutarate + L-leucine ⇌ 4-methyl-2-oxopentanoate + L-glutamate in the cytosol. Leucine Transaminase (EC 2.6.1.42, 2.6.1.6, 2.6.1.67), encoded by 868159.3.4535_18.peg.
- 4-methyl-2-oxopentanoate + CoA + NAD+ ⇌ CO2 + Isovaleryl-CoA + NADH in the cytosol. 2-oxoisovalerate dehydrogenase (acylating; 4-methyl-2-oxopentaoate) (EC 1.2.1.25), no gene assigned.
- 3-hydroxy-2-methylpropanoate + NAD+ → 2-methyl-3-oxopropanoate + H+ + NADH in the cytosol. 3 hydroxyisobutyrate dehydrogenase (EC 1.1.1.31), encoded by BC00_RS05130 or BC00_RS13315.
- D-erythro-3-Methylmalate + NAD+ → 2-Oxobutanoate + CO2 + NADH in the cytosol. (2R,3S)-3-methylmalate:NAD+ oxidoreductase, encoded by 868159.3.5425.peg.
- 2-Oxobutanoate + Hydroxy ethyl Thiamin diphosphate ⇌ (S)-2-Aceto-2-hydroxybutanoate + Thiamine diphosphate in the cytosol. (S)-2-Aceto-2-hydroxybutanoate pyruvate-lyase (carboxylating) (EC 2.2.1.6), encoded by 868159.3.4443_7.peg or 868159.3.4444_6.peg or 868159.3.4533_6.peg or 868159.3.4534_7.peg or 868159.3.5430_6.peg or 868159.3.5431_7.peg.
- (S)-2-Aceto-2-hydroxybutanoate ⇌ (R)-3-Hydroxy-3-methyl-2-oxopentanoate in the cytosol. (S)-2-Aceto-2-hydroxybutanoate isomerase (EC 1.1.1.86, 5.4.99.3), encoded by (BC00_RS05485 or WP_001301798.1) or (BC00_RS05485 or WP_001301798.1).
- (R)-2,3-Dihydroxy-3-methylpentanoate + NADP+ ⇌ (R)-3-Hydroxy-3-methyl-2-oxopentanoate + H+ + NADPH in the cytosol. (R)-2,3-Dihydroxy-3-methylpentanoate:NADP+ oxidoreductase (EC 1.1.1.86), encoded by (WP_001301798.1 or BC00_RS05485) or (WP_001301798.1 or BC00_RS05485).
- (S)-2-Aceto-2-hydroxybutanoate + H+ + NADPH ⇌ (R)-2,3-Dihydroxy-3-methylpentanoate + NADP+ in the cytosol. ketol-acid reductoisomerase (2-Acetolactate) (EC 1.1.1.86), encoded by 868159.3.4539.peg.
- (R)-2,3-Dihydroxy-3-methylpentanoate → 3-methyl-2-oxopentanoate + H2O in the cytosol. Dihydroxy-acid dehydratase (2,3-dihydroxy-3-methylpentanoate) (EC 4.2.1.9), encoded by 868159.3.4536.peg or 868159.3.5241.peg.
- H+ + Pyruvate + Thiamine diphosphate → CO2 + Hydroxy ethyl Thiamin diphosphate in the cytosol. pyruvatethiamin diphosphate acetaldehydetransferase (EC 2.2.1.6), encoded by ((BC00_RS01375 or BC00_RS05515 or BC00_RS05980) and (WP_001252744.1 or BC00_RS0128795 or BC00_RS01370 or BC00_RS05510 or BC00_RS05985)) or (BC00_RS01205 or WP_000003820.1) or (WP_000751612.1 or WP_000168421.1 or WP_001387298.1).
- (S)-2-Acetolactate + Thiamine diphosphate ⇌ Hydroxy ethyl Thiamin diphosphate + Pyruvate in the cytosol. 2-Acetolactate pyruvate-lyase (carboxylating) (EC 2.2.1.6), encoded by 868159.3.4443_7.peg or 868159.3.4444_6.peg or 868159.3.4533_6.peg or 868159.3.4534_7.peg or 868159.3.5430_6.peg or 868159.3.5431_7.peg.
- H+ + 2 Pyruvate → (S)-2-Acetolactate + CO2 in the cytosol. acetolactate synthase (EC 2.2.1.6), encoded by WP_001387298.1 or WP_000751612.1 or WP_000168421.1.
- (S)-2-Acetolactate ⇌ 2-Oxo-3-hydroxyisovalerate in the cytosol. (S)-2-Acetolactate isomerase (EC 5.4.99.3, 1.1.1.86), encoded by 868159.3.4539.peg.
- (R)-2,3-Dihydroxy-3-methylbutanoate + NADP+ ⇌ 2-Oxo-3-hydroxyisovalerate + H+ + NADPH in the cytosol. ketol-acid reductoisomerase (2,3-dihydroxy-3-methylbutanoate) (EC 1.1.1.86), encoded by 868159.3.4539.peg.
- (R)-2,3-Dihydroxy-3-methylbutanoate + NADP+ ⇌ (S)-2-Acetolactate + H+ + NADPH in the cytosol. ketol-acid reductoisomerase (2,3-dihydroxy-3-methylbutanoate) (EC 1.1.1.86), encoded by 868159.3.4539.peg.
- S-Acetyldihydrolipoamide + Thiamine diphosphate → Hydroxy ethyl Thiamin diphosphate + lipoamide in the cytosol. Lipoamide synthase (EC 1.2.4.1), encoded by WP_000003820.1 or BC00_RS01205.
- 3-Carboxy-2-hydroxy-4-methylpentanoate + NAD+ ⇌ 3-Carboxy-4-methyl-2-oxopentanoate + H+ + NADH in the cytosol. 3-isopropylmalate dehydrogenase (EC 1.1.1.85), encoded by 868159.3.5425.peg.
- 3-Carboxy-4-methyl-2-oxopentanoate + H+ → 4-methyl-2-oxopentanoate + CO2 in the cytosol. 2-Oxo-4-methyl-3-carboxypentanoate decarboxylation (EC 1.1.1.85), no gene assigned.
- 3-Carboxy-2-hydroxy-4-methylpentanoate ⇌ 2-Isopropylmaleate + H2O in the cytosol. 3-isopropylmalate dehydratase (EC 4.2.1.33), encoded by 868159.3.5423_16.peg or 868159.3.5424_15.peg.
- 2-Isopropylmaleate + H2O ⇌ 3-Carboxy-3-hydroxy-4-methylpentanoate in the cytosol. 2-isopropylmalate hydratase (EC 4.2.1.33), encoded by 868159.3.5423_16.peg or 868159.3.5424_15.peg.
- 2-methylacetoacetyl-CoA(4-) + CoA → Acetyl-CoA + Propanoyl-CoA in the cytosol. 2-Methylacetyl-CoA thiolase (EC 2.3.1.16), encoded by BC00_RS05135 or BC00_RS13310 or WP_000438736.1 or WP_000531971.1.
- H+ + (S)-methylmalonyl-CoA(5-) → CO2 + Propanoyl-CoA in the cytosol. Methylmalonyl Coenzyme A Decarboxylase (EC 4.1.1.9), encoded by WP_000122080.1 or BC00_RS10235.
- L-erythro-3-Methylmalyl-CoA ⇌ H2O + H+ + Mesaconyl-CoA in the cytosol. (2R,3S)-2-methylmalyl-CoA hydro-lyase (2-methylfumaryl-CoA-forming), encoded by BC00_RS13315 or BC00_RS05130.

Subsystem: Valine, leucine, and isoleucine metabolism